2-carboxy-1,4-naphthoquinol biosynthesis in Dyadobacter sp. SG02
Subsystem of Dyadobacter_sp_SG02 (AuReMe/HoloInteract), a genome-scale metabolic model of Dyadobacter sp. SG02. It holds 3 reactions and 3 genes.

1. 2-succinyl-5-enolpyruvyl-6-hydroxy-3- cyclohexene-1-carboxylic-acid synthase (2.5.1.64-RXN)
   H+ + isochorismate + 2-oxoglutarate -> 2-succinyl-5-enolpyruvoyl-6-hydroxy-3-cyclohexene-1-carboxylate + CO2  (cytosol)
   Genes: BMW93_RS27790

2. 1,4-dihydroxy-2-naphthoyl-CoA synthase (NAPHTHOATE-SYN-RXN)
   H+ + 4-(2'-carboxyphenyl)-4-oxobutyryl-CoA -> 1,4-dihydroxy-2-naphthoyl-CoA + H2O  (cytosol)
   Genes: BMW93_RS13405

3. o-succinylbenzoate synthase (O-SUCCINYLBENZOATE-COA-SYN-RXN)
   (1R,6R)-6-hydroxy-2-succinylcyclohexa-2,4-diene-1-carboxylate -> 2-succinylbenzoate + H2O  (cytosol)
   Genes: BMW93_RS17140